Path2Models BMID000000142074: Folate biosynthesis
Organism: Chlamydophila psittaci (strain ATCC VR-125 / 6BC)
14 reactions and 6 genes.
The model assigns no subsystems; reactions are grouped by the KEGG pathway of their KEGG reaction, so a group may be only a fragment of its pathway. Arrows are two-way because the pipeline did not curate directions.

1. dihydrofolate:NAD+ oxidoreductase (MNXR14999_i), EC 1.5.1.3
   H(+) + NADH(2-) + folate <-> dihydrofolate(2-) + NAD(+)  (intracellular)
   Genes: G5O_RS10155
   KEGG R02235

2. 5,6,7,8-tetrahydrofolate:NAD+ oxidoreductase (MNXR14705_i), EC 1.5.1.3
   H(+) + NADH(2-) + dihydrofolate(2-) <-> (6S)-5,6,7,8-tetrahydrofolate + NAD(+)  (intracellular)
   Genes: G5O_RS10155
   KEGG R00936

3. 5,6,7,8-tetrahydrofolate:NAD+ oxidoreductase (MNXR14706_i), EC 1.5.1.3
   2 H(+) + 2 NADH(2-) + folate <-> (6S)-5,6,7,8-tetrahydrofolate + 2 NAD(+)  (intracellular)
   Genes: G5O_RS10155
   KEGG R00937

4. 5,6,7,8-tetrahydrofolate:NADP+ oxidoreductase (MNXR1561_i), EC 1.5.1.3
   H(+) + dihydrofolate(2-) + NADPH <-> NADP(+) + (6S)-5,6,7,8-tetrahydrofolate  (intracellular)
   Genes: G5O_RS10155 or MetaCyc_GC1A_1049_MONOMER
   KEGG R00939

5. dihydrofolate:NADP+ oxidoreductase (MNXR2269_i), EC 1.5.1.3
   H(+) + NADPH + folate <-> dihydrofolate(2-) + NADP(+)  (intracellular)
   Genes: G5O_RS10155
   KEGG R02236

6. 7,8-dihydropteroate:L-glutamate ligase (ADP-forming) (MNXR32670_i), EC 6.3.2.12, 6.3.2.17
   H(+) + dihydrofolate(2-) + ADP + phosphate <-> ATP + L-glutamate + 7,8-dihydropteroate  (intracellular)
   KEGG R02237

7. 2-amino-4-hydroxy-6-hydroxymethyl-7,8-dihydropteridine-diphosphate:4-aminobenzoate 2-amino-4-hydroxydihydropteridine-6-methenyltransferase (MNXR55231_i), EC 2.5.1.15
   2-Amino-4-hydroxy-6-hydroxymethyl-7,8-dihydropteridine diphosphate + 4-aminobenzoate <-> diphosphate(3-) + 7,8-dihydropteroate  (intracellular)
   Genes: folP or MetaCyc_GC1A_693_MONOMER
   KEGG R03067

8. 2-amino-4-hydroxy-6-hydroxymethyl-7,8-dihydropteridine:4-aminobenzoate 2-amino-4-hydroxydihydropteridine-6-methenyltransferase (MNXR1587_i), EC 2.5.1.15
   H2O + 7,8-dihydropteroate <-> 4-aminobenzoate + 2-amino-6-(hydroxymethyl)-7,8-dihydropteridin-4-ol  (intracellular)
   Genes: folP
   KEGG R03066

9. ATP:2-amino-4-hydroxy-6-hydroxymethyl-7,8-dihydropteridine 6'-pyrophosphotransferase (MNXR55638_i), EC 2.7.6.3
   H(+) + 2-Amino-4-hydroxy-6-hydroxymethyl-7,8-dihydropteridine diphosphate + AMP <-> ATP + 2-amino-6-(hydroxymethyl)-7,8-dihydropteridin-4-ol  (intracellular)
   Genes: folP
   KEGG R03503

10. 2-amino-4-hydroxy-6-(D-erythro-1,2,3-trihydroxypropyl)-7,8-dihydropteridine glycolaldehyde-lyase (MNXR1567_i), EC 4.1.2.25
   7,8-dihydroneopterin <-> glycolaldehyde + 2-amino-6-(hydroxymethyl)-7,8-dihydropteridin-4-ol  (intracellular)
   Genes: folB or MetaCyc_GC1A_969_MONOMER
   KEGG R03504

11. R04638 (MNXR1717_i), EC 3.6.1.-, 3.6.1.n4
   H2O + 7,8-dihydroneopterin 3'-triphosphate(4-) <-> H(+) + diphosphate(3-) + 7,8-dihydroneopterin 3'-phosphate(2-)  (intracellular)
   KEGG R04638

12. R04621 (MNXR1716_i), EC 3.6.1.-
   phosphate + 7,8-dihydroneopterin <-> 7,8-dihydroneopterin 3'-phosphate(2-) + H2O  (intracellular)
   KEGG R04621

13. 5,6,7,8-tetrahydrofolate:NADP+ oxidoreductase (MNXR14707_i), EC 1.5.1.3
   2 H(+) + 2 NADPH + folate <-> 2 NADP(+) + (6S)-5,6,7,8-tetrahydrofolate  (intracellular)
   Genes: G5O_RS10155
   KEGG R00940

14. 7-aminomethyl-7-carbaguanine:NADP+ oxidoreductase (MNXR8748_i), EC 1.7.1.13
   3 H(+) + 7-cyano-7-deazaguanine + 2 NADPH <-> 7-ammoniomethyl-7-deazaguanine + 2 NADP(+)  (intracellular)
   KEGG R07605

Genes: G5O_RS10155, MetaCyc_GC1A_1049_MONOMER, folP, MetaCyc_GC1A_693_MONOMER, folB, MetaCyc_GC1A_969_MONOMER